Novobiocin biosynthesis - Actinomyces sp. oral taxon 414
KEGG pathway acq00401
Organism: Actinomyces sp. oral taxon 414 (Prokaryotes > Bacteria > Actinomycetota > Actinomyces)
Genes are placed on KEGG's reference pathway by orthology. The organism may not use every step.
Class: Metabolism > Biosynthesis of other secondary metabolites

Reactions:
* L-Tyrosine <=> 3-(4-Hydroxyphenyl)pyruvate. L-Tyrosine + 2-Oxoglutarate <=> 3-(4-Hydroxyphenyl)pyruvate + L-Glutamate (R00734, EC 2.6.1.1, 2.6.1.9). Catalysed by aspartate aminotransferase: AM609_01730; histidinol-phosphate aminotransferase: AM609_04060, AM609_13360.
* Prephenate => 3-(4-Hydroxyphenyl)pyruvate. Prephenate + NAD+ <=> 3-(4-Hydroxyphenyl)pyruvate + CO2 + NADH + H+ (R01728, EC 1.3.1.12). Catalysed by prephenate dehydrogenase: AM609_06080.
